# Metabolic pathways - Leptolyngbya sp. 15MV (part 1 of 3)
KEGG pathway lepv01100
Organism: Leptolyngbya sp. 15MV (Prokaryotes > Bacteria > Cyanobacteriota > Leptolyngbya)
Derived from the reference map by orthology, which does not show that the pathway is active here.
Only part of this genome's gene assignments is listed here.
Class: Pathway map

Fatty acid biosynthesis, elongation (module M00083, complete in this genome):
1) Acetyl-[acyl-carrier protein] + Malonyl-[acyl-carrier protein] <=> Acetoacetyl-[acp]. Reaction R04355.
2) Acetoacetyl-[acp] <=> (3R)-3-Hydroxybutanoyl-[acyl-carrier protein]. (3R)-3-Hydroxybutanoyl-[acyl-carrier protein] + NADP+ <=> Acetoacetyl-[acp] + NADPH + H+ (R04533, EC 1.1.1.100). Catalysed by 3-oxoacyl-[acyl-carrier protein] reductase: J4558_11470.
3) (3R)-3-Hydroxybutanoyl-[acyl-carrier protein] <=> But-2-enoyl-[acyl-carrier protein]. Reaction R04428.
4) But-2-enoyl-[acyl-carrier protein] <=> Butyryl-[acp]. Butyryl-[acp] + NAD+ <=> But-2-enoyl-[acyl-carrier protein] + NADH + H+ (R04429, EC 1.3.1.9). Catalysed by enoyl-[acyl-carrier protein] reductase I: fabI (J4558_00300). Alternatively: Butyryl-[acp] + NADP+ <=> But-2-enoyl-[acyl-carrier protein] + NADPH + H+ (R04430, EC 1.3.1.10). Catalysed by enoyl-[acyl-carrier protein] reductase I: fabI.
5) Butyryl-[acp] + Malonyl-[acyl-carrier protein] <=> 3-Oxohexanoyl-[acp]. Reaction R04952.
6) 3-Oxohexanoyl-[acp] <=> (3R)-3-Hydroxyhexanoyl-[acyl-carrier protein]. (3R)-3-Hydroxyhexanoyl-[acyl-carrier protein] + NADP+ <=> 3-Oxohexanoyl-[acp] + NADPH + H+ (R04953, EC 1.1.1.100). Catalysed by 3-oxoacyl-[acyl-carrier protein] reductase: J4558_11470.
7) (3R)-3-Hydroxyhexanoyl-[acyl-carrier protein] <=> trans-Hex-2-enoyl-[acp]. Reaction R04954.
8) trans-Hex-2-enoyl-[acp] <=> Hexanoyl-[acp]. Hexanoyl-[acp] + NAD+ <=> trans-Hex-2-enoyl-[acp] + NADH + H+ (R04955, EC 1.3.1.9). Catalysed by enoyl-[acyl-carrier protein] reductase I: fabI. Alternatively: Hexanoyl-[acp] + NADP+ <=> trans-Hex-2-enoyl-[acp] + NADPH + H+ (R04956, EC 1.3.1.10). Catalysed by enoyl-[acyl-carrier protein] reductase I: fabI.
9) Hexanoyl-[acp] + Malonyl-[acyl-carrier protein] <=> 3-Oxooctanoyl-[acp]. Reaction R04957.
10) 3-Oxooctanoyl-[acp] <=> (3R)-3-Hydroxyoctanoyl-[acyl-carrier protein]. (3R)-3-Hydroxyoctanoyl-[acyl-carrier protein] + NADP+ <=> 3-Oxooctanoyl-[acp] + NADPH + H+ (R04536, EC 1.1.1.100). Catalysed by 3-oxoacyl-[acyl-carrier protein] reductase: J4558_11470.
11) (3R)-3-Hydroxyoctanoyl-[acyl-carrier protein] <=> trans-Oct-2-enoyl-[acp]. Reaction R04537.
12) trans-Oct-2-enoyl-[acp] <=> Octanoyl-[acp]. Octanoyl-[acp] + NAD+ <=> trans-Oct-2-enoyl-[acp] + NADH + H+ (R04958, EC 1.3.1.9). Catalysed by enoyl-[acyl-carrier protein] reductase I: fabI. Alternatively: Octanoyl-[acp] + NADP+ <=> trans-Oct-2-enoyl-[acp] + NADPH + H+ (R04959, EC 1.3.1.10). Catalysed by enoyl-[acyl-carrier protein] reductase I: fabI.
13) Octanoyl-[acp] + Malonyl-[acyl-carrier protein] <=> 3-Oxodecanoyl-[acp]. Reaction R04960.
14) 3-Oxodecanoyl-[acp] <=> (3R)-3-Hydroxydecanoyl-[acyl-carrier protein]. (3R)-3-Hydroxydecanoyl-[acyl-carrier protein] + NADP+ <=> 3-Oxodecanoyl-[acp] + NADPH (R04534, EC 1.1.1.100). Catalysed by 3-oxoacyl-[acyl-carrier protein] reductase: J4558_11470.
15) (3R)-3-Hydroxydecanoyl-[acyl-carrier protein] <=> trans-Dec-2-enoyl-[acp]. Reaction R04535.
16) trans-Dec-2-enoyl-[acp] <=> Decanoyl-[acp]. Decanoyl-[acp] + NAD+ <=> trans-Dec-2-enoyl-[acp] + NADH + H+ (R04961, EC 1.3.1.9). Catalysed by enoyl-[acyl-carrier protein] reductase I: fabI. Alternatively: Decanoyl-[acp] + NADP+ <=> trans-Dec-2-enoyl-[acp] + NADPH + H+ (R04962, EC 1.3.1.10). Catalysed by enoyl-[acyl-carrier protein] reductase I: fabI.
17) Decanoyl-[acp] + Malonyl-[acyl-carrier protein] <=> 3-Oxododecanoyl-[acp]. Reaction R04963.
18) 3-Oxododecanoyl-[acp] <=> (3R)-3-Hydroxydodecanoyl-[acyl-carrier protein]. (3R)-3-Hydroxydodecanoyl-[acyl-carrier protein] + NADP+ <=> 3-Oxododecanoyl-[acp] + NADPH + H+ (R04964, EC 1.1.1.100). Catalysed by 3-oxoacyl-[acyl-carrier protein] reductase: J4558_11470.
19) (3R)-3-Hydroxydodecanoyl-[acyl-carrier protein] <=> trans-Dodec-2-enoyl-[acp]. Reaction R04965.
20) trans-Dodec-2-enoyl-[acp] <=> Dodecanoyl-[acyl-carrier protein]. Dodecanoyl-[acyl-carrier protein] + NAD+ <=> trans-Dodec-2-enoyl-[acp] + NADH + H+ (R04724, EC 1.3.1.9). Catalysed by enoyl-[acyl-carrier protein] reductase I: fabI. Alternatively: Dodecanoyl-[acyl-carrier protein] + NADP+ <=> trans-Dodec-2-enoyl-[acp] + NADPH + H+ (R04725, EC 1.3.1.10). Catalysed by enoyl-[acyl-carrier protein] reductase I: fabI.
21) Dodecanoyl-[acyl-carrier protein] + Malonyl-[acyl-carrier protein] <=> 3-Oxotetradecanoyl-[acp]. Reaction R04726.
22) 3-Oxotetradecanoyl-[acp] <=> (3R)-3-Hydroxytetradecanoyl-[acyl-carrier protein]. (3R)-3-Hydroxytetradecanoyl-[acyl-carrier protein] + NADP+ <=> 3-Oxotetradecanoyl-[acp] + NADPH + H+ (R04566, EC 1.1.1.100). Catalysed by 3-oxoacyl-[acyl-carrier protein] reductase: J4558_11470.
23) (3R)-3-Hydroxytetradecanoyl-[acyl-carrier protein] <=> trans-Tetradec-2-enoyl-[acp]. Reaction R04568.
24) trans-Tetradec-2-enoyl-[acp] <=> Tetradecanoyl-[acp]. Tetradecanoyl-[acp] + NAD+ <=> trans-Tetradec-2-enoyl-[acp] + NADH + H+ (R04966, EC 1.3.1.9). Catalysed by enoyl-[acyl-carrier protein] reductase I: fabI. Alternatively: Tetradecanoyl-[acp] + NADP+ <=> trans-Tetradec-2-enoyl-[acp] + NADPH + H+ (R04967, EC 1.3.1.10). Catalysed by enoyl-[acyl-carrier protein] reductase I: fabI.
25) Tetradecanoyl-[acp] + Malonyl-[acyl-carrier protein] <=> 3-Oxohexadecanoyl-[acp]. Reaction R04968.
26) 3-Oxohexadecanoyl-[acp] <=> (3R)-3-Hydroxypalmitoyl-[acyl-carrier protein]. (3R)-3-Hydroxypalmitoyl-[acyl-carrier protein] + NADP+ <=> 3-Oxohexadecanoyl-[acp] + NADPH + H+ (R04543, EC 1.1.1.100). Catalysed by 3-oxoacyl-[acyl-carrier protein] reductase: J4558_11470.
27) (3R)-3-Hydroxypalmitoyl-[acyl-carrier protein] <=> trans-Hexadec-2-enoyl-[acp]. Reaction R04544.
28) trans-Hexadec-2-enoyl-[acp] <=> Hexadecanoyl-[acp]. Hexadecanoyl-[acp] + NAD+ <=> trans-Hexadec-2-enoyl-[acp] + NADH + H+ (R04969, EC 1.3.1.9). Catalysed by enoyl-[acyl-carrier protein] reductase I: fabI. Alternatively: Hexadecanoyl-[acp] + NADP+ <=> trans-Hexadec-2-enoyl-[acp] + NADPH + H+ (R04970, EC 1.3.1.10). Catalysed by enoyl-[acyl-carrier protein] reductase I: fabI.

Valine/isoleucine biosynthesis, pyruvate => valine / 2-oxobutanoate => isoleucine (module M00019, complete in this genome):
1) Pyruvate <=> (S)-2-Acetolactate. (S)-2-Acetolactate + CO2 <=> 2 Pyruvate (R00226, EC 2.2.1.6). Catalysed by acetolactate synthase I/III small subunit: ilvN (J4558_03900).
2) (S)-2-Acetolactate <=> 3-Hydroxy-3-methyl-2-oxobutanoic acid (R05071, EC 1.1.1.86). Catalysed by ketol-acid reductoisomerase: ilvC (J4558_03905), ilvC (J4558_13970).
3) 3-Hydroxy-3-methyl-2-oxobutanoic acid => (R)-2,3-Dihydroxy-3-methylbutanoate. (R)-2,3-Dihydroxy-3-methylbutanoate + NADP+ <=> 3-Hydroxy-3-methyl-2-oxobutanoic acid + NADPH + H+ (R04440, EC 1.1.1.86). Catalysed by ketol-acid reductoisomerase: ilvC.
Alternative to steps 2-3: (S)-2-Acetolactate => (R)-2,3-Dihydroxy-3-methylbutanoate. (R)-2,3-Dihydroxy-3-methylbutanoate + NADP+ <=> (S)-2-Acetolactate + NADPH + H+ (R04439, EC 1.1.1.86). Catalysed by ketol-acid reductoisomerase: ilvC.
4) (R)-2,3-Dihydroxy-3-methylbutanoate <=> 3-Methyl-2-oxobutanoic acid. Reaction R04441.
5) 3-Methyl-2-oxobutanoic acid <=> L-Valine. L-Valine + 2-Oxoglutarate <=> 3-Methyl-2-oxobutanoic acid + L-Glutamate (R01214, EC 2.6.1.42). Catalysed by branched-chain amino acid aminotransferase: J4558_04045.
6) New starting compound: 2-Oxobutanoate <=> (S)-2-Aceto-2-hydroxybutanoate. Pyruvate + 2-Oxobutanoate <=> (S)-2-Aceto-2-hydroxybutanoate + CO2 (R08648, EC 2.2.1.6). Catalysed by acetolactate synthase I/III small subunit: ilvN.
7) (S)-2-Aceto-2-hydroxybutanoate <=> (R)-3-Hydroxy-3-methyl-2-oxopentanoate (R05069, EC 1.1.1.86). Catalysed by ketol-acid reductoisomerase: ilvC.
8) (R)-3-Hydroxy-3-methyl-2-oxopentanoate => (R)-2,3-Dihydroxy-3-methylpentanoate. (R)-2,3-Dihydroxy-3-methylpentanoate + NADP+ <=> (R)-3-Hydroxy-3-methyl-2-oxopentanoate + NADPH + H+ (R05068, EC 1.1.1.86). Catalysed by ketol-acid reductoisomerase: ilvC.
9) (R)-2,3-Dihydroxy-3-methylpentanoate <=> (S)-3-Methyl-2-oxopentanoic acid. Reaction R05070.
10) (S)-3-Methyl-2-oxopentanoic acid <=> L-Isoleucine. L-Isoleucine + 2-Oxoglutarate <=> (S)-3-Methyl-2-oxopentanoic acid + L-Glutamate (R02199, EC 2.6.1.42). Catalysed by branched-chain amino acid aminotransferase: J4558_04045.

Ornithine biosynthesis, glutamate => ornithine (module M00028, complete in this genome):
1) L-Glutamate <=> N-Acetyl-L-glutamate. Acetyl-CoA + L-Glutamate <=> CoA + N-Acetyl-L-glutamate (R00259, EC 2.3.1.1). Catalysed by glutamate N-acetyltransferase / amino-acid N-acetyltransferase: argJ (J4558_00700).
2) N-Acetyl-L-glutamate <=> N-Acetyl-L-glutamate 5-phosphate. ATP + N-Acetyl-L-glutamate <=> ADP + N-Acetyl-L-glutamate 5-phosphate (R02649, EC 2.7.2.8). Catalysed by acetylglutamate kinase: argB (J4558_17320), argB (J4558_21210).
3) N-Acetyl-L-glutamate 5-phosphate <=> N-Acetyl-L-glutamate 5-semialdehyde. N-Acetyl-L-glutamate 5-semialdehyde + Orthophosphate + NADP+ <=> N-Acetyl-L-glutamate 5-phosphate + NADPH + H+ (R03443, EC 1.2.1.38). Catalysed by N-acetyl-gamma-glutamyl-phosphate reductase: argC (J4558_26175).
4) N-Acetyl-L-glutamate 5-semialdehyde <=> N-Acetylornithine. N-Acetylornithine + 2-Oxoglutarate <=> N-Acetyl-L-glutamate 5-semialdehyde + L-Glutamate (R02283, EC 2.6.1.11). Catalysed by acetylornithine/N-succinyldiaminopimelate aminotransferase: J4558_07605, J4558_14605.
5) N-Acetylornithine <=> L-Ornithine. N-Acetylornithine + L-Glutamate <=> L-Ornithine + N-Acetyl-L-glutamate (R02282, EC 2.3.1.35). Catalysed by glutamate N-acetyltransferase / amino-acid N-acetyltransferase: argJ.

Tryptophan biosynthesis, chorismate => tryptophan (module M00023, complete in this genome):
1) Chorismate <=> Anthranilate. Chorismate + Ammonia <=> Anthranilate + Pyruvate + H2O (R00985, EC 4.1.3.27). Catalysed by anthranilate synthase component I: J4558_08850. Alternatively: Chorismate + L-Glutamine <=> Anthranilate + Pyruvate + L-Glutamate (R00986, EC 4.1.3.27). Catalysed by anthranilate synthase component I: J4558_08850.
2) Anthranilate <=> N-(5-Phospho-D-ribosyl)anthranilate. Reaction R01073.
3) N-(5-Phospho-D-ribosyl)anthranilate <=> 1-(2-Carboxyphenylamino)-1-deoxy-D-ribulose 5-phosphate. Reaction R03509.
4) 1-(2-Carboxyphenylamino)-1-deoxy-D-ribulose 5-phosphate <=> Indoleglycerol phosphate. 1-(2-Carboxyphenylamino)-1-deoxy-D-ribulose 5-phosphate <=> Indoleglycerol phosphate + CO2 + H2O (R03508, EC 4.1.1.48). Catalysed by indole-3-glycerol phosphate synthase: trpC (J4558_14990).
5) Indoleglycerol phosphate <=> L-Tryptophan. L-Serine + Indoleglycerol phosphate <=> L-Tryptophan + D-Glyceraldehyde 3-phosphate + H2O (R02722, EC 4.2.1.20). Catalysed by tryptophan synthase alpha chain: trpA (J4558_19795).

Citrate cycle, first carbon oxidation, oxaloacetate => 2-oxoglutarate (module M00010, complete in this genome):
1) Oxaloacetate + Acetyl-CoA <=> Citrate. Citrate + CoA <=> Acetyl-CoA + H2O + Oxaloacetate (R00351, EC 2.3.3.1). Catalysed by citrate synthase: J4558_13350.
2) Citrate <=> Isocitrate. Reaction R01325 then R01900 or R01324.
3) Isocitrate <=> 2-Oxoglutarate. Isocitrate + NADP+ <=> Oxalosuccinate + NADPH + H+ (R01899, EC 1.1.1.42). Catalysed by isocitrate dehydrogenase: J4558_25105. Then: Oxalosuccinate <=> 2-Oxoglutarate + CO2 (R00268, EC 1.1.1.42). Catalysed by isocitrate dehydrogenase: J4558_25105. Alternatively: Isocitrate + NADP+ <=> 2-Oxoglutarate + CO2 + NADPH + H+ (R00267, EC 1.1.1.42). Catalysed by isocitrate dehydrogenase: J4558_25105.

Citrate cycle, second carbon oxidation, 2-oxoglutarate => oxaloacetate (module M00011, complete in this genome):
1) 2-Oxoglutarate + Enzyme N6-(lipoyl)lysine => [Dihydrolipoyllysine-residue succinyltransferase] S-succinyldihydrolipoyllysine. 2-Oxoglutarate + Thiamin diphosphate <=> 3-Carboxy-1-hydroxypropyl-ThPP + CO2 (R00621, EC 1.2.4.2). Catalysed by 2-oxoglutarate dehydrogenase E1 component: J4558_11080, J4558_11725. Then: 3-Carboxy-1-hydroxypropyl-ThPP + Enzyme N6-(lipoyl)lysine <=> [Dihydrolipoyllysine-residue succinyltransferase] S-succinyldihydrolipoyllysine + Thiamin diphosphate (R03316, EC 1.2.4.2). Catalysed by 2-oxoglutarate dehydrogenase E1 component: J4558_11080, J4558_11725. Alternatively: 2-Oxoglutarate + Enzyme N6-(lipoyl)lysine <=> [Dihydrolipoyllysine-residue succinyltransferase] S-succinyldihydrolipoyllysine + CO2 (R01700, EC 1.2.4.2). Catalysed by 2-oxoglutarate dehydrogenase E1 component: J4558_11080, J4558_11725.
2) [Dihydrolipoyllysine-residue succinyltransferase] S-succinyldihydrolipoyllysine => Succinyl-CoA + Enzyme N6-(dihydrolipoyl)lysine. Succinyl-CoA + Enzyme N6-(dihydrolipoyl)lysine <=> CoA + [Dihydrolipoyllysine-residue succinyltransferase] S-succinyldihydrolipoyllysine (R02570, EC 2.3.1.61). Catalysed by 2-oxoglutarate dehydrogenase E2 component (dihydrolipoamide succinyltransferase): sucB (J4558_24975).
3) Enzyme N6-(dihydrolipoyl)lysine <=> Enzyme N6-(lipoyl)lysine. Enzyme N6-(dihydrolipoyl)lysine + NAD+ <=> Enzyme N6-(lipoyl)lysine + NADH + H+ (R07618, EC 1.8.1.4). Catalysed by dihydrolipoyl dehydrogenase: lpdA (J4558_11365).
Alternative to steps 1-2: 2-Oxoglutarate <=> Succinyl-CoA. 2 Reduced ferredoxin + Succinyl-CoA + CO2 + 2 H+ <=> 2 Oxidized ferredoxin + 2-Oxoglutarate + CoA (R01197, EC 1.2.7.11, 1.2.7.3). Catalysed by 2-oxoglutarate/2-oxoacid ferredoxin oxidoreductase subunit alpha: J4558_05060, J4558_05660, J4558_23600.
4) Succinyl-CoA <=> Succinate. Reaction R00405 or R00432 or R00727 or R10343.
5) Succinate <=> Fumarate. Quinone + Succinate <=> Hydroquinone + Fumarate (R02164, EC 1.3.5.1). Catalysed by succinate dehydrogenase flavoprotein subunit: sdhA (J4558_00620), sdhA (J4558_11120); succinate dehydrogenase iron-sulfur subunit: J4558_18065; succinate dehydrogenase cytochrome b subunit: sdhC (J4558_00610), sdhC (J4558_11130); succinate dehydrogenase membrane anchor subunit: sdhD (J4558_00615), sdhD (J4558_11125).
6) Fumarate <=> (S)-Malate. Reaction R01082.
7) (S)-Malate <=> Oxaloacetate. (S)-Malate + NAD+ <=> Oxaloacetate + NADH + H+ (R00342, EC 1.1.1.37). Catalysed by malate dehydrogenase: J4558_09355.

Lipoic acid biosynthesis, plants and bacteria, octanoyl-ACP => dihydrolipoyl-E2/H (module M00881, complete in this genome):
1) Octanoyl-[acp] <=> [Lipoyl-carrier protein E2]-N6-octanoyl-L-lysine. Octanoyl-[acp] + Lipoyl-carrier protein E2 <=> [Lipoyl-carrier protein E2]-N6-octanoyl-L-lysine + Acyl-carrier protein (R12427, EC 2.3.1.181). Catalysed by lipoyl(octanoyl) transferase: lipB (J4558_06190).
2) [Lipoyl-carrier protein E2]-N6-octanoyl-L-lysine <=> Enzyme N6-(dihydrolipoyl)lysine. [Lipoyl-carrier protein E2]-N6-octanoyl-L-lysine + [Fe-S] cluster scaffold protein carrying a [4Fe-4S]2+ cluster + 2 S-Adenosyl-L-methionine + 2 Reduced [2Fe-2S] ferredoxin + 8 H+ <=> Enzyme N6-(dihydrolipoyl)lysine + [Fe-S] cluster scaffold protein + 2 Hydrogen sulfide + 4 Fe2+ + 2 L-Methionine + 2 5'-Deoxyadenosine + 2 Oxidized [2Fe-2S] ferredoxin (R12423, EC 2.8.1.8). Catalysed by lipoyl synthase: lipA (J4558_01475), lipA (J4558_11360), lipA (J4558_14685).
3) From the substrate of step 1: Octanoyl-[acp] <=> [Glycine cleavage system H]-N6-octanoyl-L-lysine. Octanoyl-[acp] + Glycine cleavage system H <=> [Glycine cleavage system H]-N6-octanoyl-L-lysine + Acyl-carrier protein (R12428, EC 2.3.1.181). Catalysed by lipoyl(octanoyl) transferase: lipB.
4) [Glycine cleavage system H]-N6-octanoyl-L-lysine <=> Dihydrolipoylprotein. [Glycine cleavage system H]-N6-octanoyl-L-lysine + [Fe-S] cluster scaffold protein carrying a [4Fe-4S]2+ cluster + 2 S-Adenosyl-L-methionine + 2 Reduced [2Fe-2S] ferredoxin + 8 H+ <=> Dihydrolipoylprotein + [Fe-S] cluster scaffold protein + 2 Hydrogen sulfide + 4 Fe2+ + 2 L-Methionine + 2 5'-Deoxyadenosine + 2 Oxidized [2Fe-2S] ferredoxin (R12424, EC 2.8.1.8). Catalysed by lipoyl synthase: lipA.

Pyruvate oxidation, pyruvate => acetyl-CoA (module M00307, complete in this genome):
1) Pyruvate + Thiamin diphosphate => 2-(alpha-Hydroxyethyl)thiamine diphosphate. Pyruvate + Thiamin diphosphate <=> 2-(alpha-Hydroxyethyl)thiamine diphosphate + CO2 (R00014, EC 1.2.4.1, 2.2.1.6). Catalysed by pyruvate dehydrogenase E1 component subunit alpha: J4558_21950; pyruvate dehydrogenase E1 component subunit beta: J4558_21700; acetolactate synthase I/III small subunit: ilvN.
2) 2-(alpha-Hydroxyethyl)thiamine diphosphate + Enzyme N6-(lipoyl)lysine <=> [Dihydrolipoyllysine-residue acetyltransferase] S-acetyldihydrolipoyllysine + Thiamin diphosphate (R03270, EC 1.2.4.1). Catalysed by pyruvate dehydrogenase E1 component subunit alpha: J4558_21950; pyruvate dehydrogenase E1 component subunit beta: J4558_21700.
3) [Dihydrolipoyllysine-residue acetyltransferase] S-acetyldihydrolipoyllysine => Acetyl-CoA + Enzyme N6-(dihydrolipoyl)lysine. Acetyl-CoA + Enzyme N6-(dihydrolipoyl)lysine <=> CoA + [Dihydrolipoyllysine-residue acetyltransferase] S-acetyldihydrolipoyllysine (R02569, EC 2.3.1.12). Catalysed by pyruvate dehydrogenase E2 component (dihydrolipoyllysine-residue acetyltransferase): J4558_16005.
Alternative to steps 1-3: Pyruvate <=> Acetyl-CoA. Pyruvate + CoA + NAD+ <=> Acetyl-CoA + CO2 + NADH + H+ (R00209, EC 1.2.1.104). Catalysed by pyruvate dehydrogenase E1 component subunit alpha: J4558_21950; pyruvate dehydrogenase E1 component subunit beta: J4558_21700; dihydrolipoyl dehydrogenase: lpdA; pyruvate dehydrogenase E2 component (dihydrolipoyllysine-residue acetyltransferase): J4558_16005. Alternatively: 2 Reduced ferredoxin + Acetyl-CoA + CO2 + 2 H+ <=> 2 Oxidized ferredoxin + Pyruvate + CoA (R01196, EC 1.2.7.11). Catalysed by 2-oxoglutarate/2-oxoacid ferredoxin oxidoreductase subunit alpha: J4558_05060, J4558_05660, J4558_23600.
4) Enzyme N6-(dihydrolipoyl)lysine <=> Enzyme N6-(lipoyl)lysine. Reaction R07618 (lpdA), as in step 3 of module M00011.

UDP-Gal biosynthesis, Gal => UDP-Gal (module M00554, complete in this genome):
1) alpha-D-Galactose <=> alpha-D-Galactose 1-phosphate. ATP + alpha-D-Galactose <=> ADP + alpha-D-Galactose 1-phosphate (R01092, EC 2.7.1.6). Catalysed by galactokinase: J4558_21330.
2) alpha-D-Galactose 1-phosphate <=> UDP-alpha-D-galactose. UDP-glucose + alpha-D-Galactose 1-phosphate <=> D-Glucose 1-phosphate + UDP-alpha-D-galactose (R00955, EC 2.7.7.12). Catalysed by UDPglucose--hexose-1-phosphate uridylyltransferase: galT (J4558_21335).

Histidine biosynthesis, PRPP => histidine (module M00026, partly present):
1) 5-Phospho-alpha-D-ribose 1-diphosphate <=> 1-(5-Phospho-D-ribosyl)-ATP. 1-(5-Phospho-D-ribosyl)-ATP + Diphosphate <=> ATP + 5-Phospho-alpha-D-ribose 1-diphosphate (R01071, EC 2.4.2.17). Catalysed by ATP phosphoribosyltransferase: hisG (J4558_23670).
2) 1-(5-Phospho-D-ribosyl)-ATP <=> Phosphoribosyl-AMP. 1-(5-Phospho-D-ribosyl)-ATP + H2O <=> Phosphoribosyl-AMP + Diphosphate (R04035, EC 3.6.1.31). Catalysed by phosphoribosyl-ATP pyrophosphohydrolase: J4558_08665.
3) Phosphoribosyl-AMP <=> 5-(5-Phospho-D-ribosylaminoformimino)-1-(5-phosphoribosyl)-imidazole-4-carboxamide. Phosphoribosyl-AMP + H2O <=> 5-(5-Phospho-D-ribosylaminoformimino)-1-(5-phosphoribosyl)-imidazole-4-carboxamide (R04037, EC 3.5.4.19). Catalysed by phosphoribosyl-AMP cyclohydrolase: hisI (J4558_02980), hisI (J4558_09825).
4) 5-(5-Phospho-D-ribosylaminoformimino)-1-(5-phosphoribosyl)-imidazole-4-carboxamide <=> N-(5'-Phospho-D-1'-ribulosylformimino)-5-amino-1-(5''-phospho-D-ribosyl)-4-imidazolecarboxamide. Reaction R04640.
5) N-(5'-Phospho-D-1'-ribulosylformimino)-5-amino-1-(5''-phospho-D-ribosyl)-4-imidazolecarboxamide <=> D-erythro-1-(Imidazol-4-yl)glycerol 3-phosphate. N-(5'-Phospho-D-1'-ribulosylformimino)-5-amino-1-(5''-phospho-D-ribosyl)-4-imidazolecarboxamide + L-Glutamine <=> D-erythro-1-(Imidazol-4-yl)glycerol 3-phosphate + 1-(5'-Phosphoribosyl)-5-amino-4-imidazolecarboxamide + L-Glutamate (R04558, EC 4.3.2.10). Catalysed by imidazole glycerol-phosphate synthase subunit HisH: hisH (J4558_12045).
6) D-erythro-1-(Imidazol-4-yl)glycerol 3-phosphate <=> 3-(Imidazol-4-yl)-2-oxopropyl phosphate. D-erythro-1-(Imidazol-4-yl)glycerol 3-phosphate <=> 3-(Imidazol-4-yl)-2-oxopropyl phosphate + H2O (R03457, EC 4.2.1.19). Catalysed by imidazoleglycerol-phosphate dehydratase / histidinol-phosphatase: hisB (J4558_25945); imidazoleglycerol-phosphate dehydratase: hisB (J4558_12040), hisB (J4558_23990).
7) 3-(Imidazol-4-yl)-2-oxopropyl phosphate <=> L-Histidinol phosphate. L-Histidinol phosphate + 2-Oxoglutarate <=> 3-(Imidazol-4-yl)-2-oxopropyl phosphate + L-Glutamate (R03243, EC 2.6.1.9). Catalysed by histidinol-phosphate aminotransferase: hisC (J4558_12685).
8) L-Histidinol phosphate <=> L-Histidinol. L-Histidinol phosphate + H2O <=> L-Histidinol + Orthophosphate (R03013, EC 3.1.3.15). Catalysed by imidazoleglycerol-phosphate dehydratase / histidinol-phosphatase: hisB; histidinol-phosphatase: hisN (J4558_25520).
9) L-Histidinol <=> L-Histidinal. Reaction R03012.
10) L-Histidinal <=> L-Histidine. Reaction R01163.

De novo purine biosynthesis, PRPP + glutamine => IMP (module M00048, partly present):
1) 5-Phospho-alpha-D-ribose 1-diphosphate + L-Glutamine <=> 5-Phosphoribosylamine. 5-Phosphoribosylamine + Diphosphate + L-Glutamate <=> L-Glutamine + 5-Phospho-alpha-D-ribose 1-diphosphate + H2O (R01072, EC 2.4.2.14). Catalysed by amidophosphoribosyltransferase: purF (J4558_23855).
2) 5-Phosphoribosylamine <=> 5'-Phosphoribosylglycinamide. ATP + 5-Phosphoribosylamine + Glycine <=> ADP + Orthophosphate + 5'-Phosphoribosylglycinamide (R04144, EC 6.3.4.13). Catalysed by phosphoribosylamine---glycine ligase: purD (J4558_21735).
3) 5'-Phosphoribosylglycinamide <=> 5'-Phosphoribosyl-N-formylglycinamide. 10-Formyltetrahydrofolate + 5'-Phosphoribosylglycinamide <=> Tetrahydrofolate + 5'-Phosphoribosyl-N-formylglycinamide (R04325, EC 2.1.2.2). Catalysed by phosphoribosylglycinamide formyltransferase 1: purN (J4558_22195).
4) 5'-Phosphoribosyl-N-formylglycinamide <=> 2-(Formamido)-N1-(5'-phosphoribosyl)acetamidine. ATP + 5'-Phosphoribosyl-N-formylglycinamide + L-Glutamine + H2O <=> ADP + Orthophosphate + 2-(Formamido)-N1-(5'-phosphoribosyl)acetamidine + L-Glutamate (R04463, EC 6.3.5.3). Catalysed by phosphoribosylformylglycinamidine synthase subunit PurS: purS (J4558_05000), purS (J4558_27110); phosphoribosylformylglycinamidine synthase subunit PurQ / glutaminase: purQ (J4558_05005); phosphoribosylformylglycinamidine synthase subunit PurL: purL (J4558_03870).
5) 2-(Formamido)-N1-(5'-phosphoribosyl)acetamidine <=> Aminoimidazole ribotide. Reaction R04208.
6) Aminoimidazole ribotide <=> 5-Carboxyamino-1-(5-phospho-D-ribosyl)imidazole. Reaction R07404.
7) 5-Carboxyamino-1-(5-phospho-D-ribosyl)imidazole <=> 1-(5-Phospho-D-ribosyl)-5-amino-4-imidazolecarboxylate (R07405, EC 5.4.99.18). Catalysed by 5-(carboxyamino)imidazole ribonucleotide mutase: purE (J4558_02480).
8) 1-(5-Phospho-D-ribosyl)-5-amino-4-imidazolecarboxylate <=> 1-(5'-Phosphoribosyl)-5-amino-4-(N-succinocarboxamide)-imidazole. Reaction R04591.
9) 1-(5'-Phosphoribosyl)-5-amino-4-(N-succinocarboxamide)-imidazole <=> 1-(5'-Phosphoribosyl)-5-amino-4-imidazolecarboxamide. Reaction R04559.
10) 1-(5'-Phosphoribosyl)-5-amino-4-imidazolecarboxamide <=> 1-(5'-Phosphoribosyl)-5-formamido-4-imidazolecarboxamide. 10-Formyltetrahydrofolate + 1-(5'-Phosphoribosyl)-5-amino-4-imidazolecarboxamide <=> Tetrahydrofolate + 1-(5'-Phosphoribosyl)-5-formamido-4-imidazolecarboxamide (R04560, EC 2.1.2.3). Catalysed by phosphoribosylaminoimidazolecarboxamide formyltransferase / IMP cyclohydrolase: purH (J4558_15575).
11) 1-(5'-Phosphoribosyl)-5-formamido-4-imidazolecarboxamide <=> IMP. IMP + H2O <=> 1-(5'-Phosphoribosyl)-5-formamido-4-imidazolecarboxamide (R01127, EC 3.5.4.10). Catalysed by phosphoribosylaminoimidazolecarboxamide formyltransferase / IMP cyclohydrolase: purH.

Leucine degradation, leucine => acetoacetate + acetyl-CoA (module M00036, partly present):
1) L-Leucine <=> 4-Methyl-2-oxopentanoate. L-Leucine + 2-Oxoglutarate <=> 4-Methyl-2-oxopentanoate + L-Glutamate (R01090, EC 2.6.1.42). Catalysed by branched-chain amino acid aminotransferase: J4558_04045.
2) 4-Methyl-2-oxopentanoate + Enzyme N6-(lipoyl)lysine => [Dihydrolipoyllysine-residue (2-methylpropanoyl)transferase] S-(3-methylbutanoyl)dihydrolipoyllysine. 4-Methyl-2-oxopentanoate + Thiamin diphosphate <=> 3-Methyl-1-hydroxybutyl-ThPP + CO2 (R07601, EC 1.2.4.4). Catalysed by 2-oxoisovalerate dehydrogenase E1 component subunit alpha: J4558_08885. Then: 3-Methyl-1-hydroxybutyl-ThPP + Enzyme N6-(lipoyl)lysine <=> [Dihydrolipoyllysine-residue (2-methylpropanoyl)transferase] S-(3-methylbutanoyl)dihydrolipoyllysine + Thiamin diphosphate (R07602, EC 1.2.4.4). Catalysed by 2-oxoisovalerate dehydrogenase E1 component subunit alpha: J4558_08885.
3) [Dihydrolipoyllysine-residue (2-methylpropanoyl)transferase] S-(3-methylbutanoyl)dihydrolipoyllysine <=> 3-Methylbutanoyl-CoA + Enzyme N6-(dihydrolipoyl)lysine. Reaction R04097.
4) Enzyme N6-(dihydrolipoyl)lysine <=> Enzyme N6-(lipoyl)lysine. Reaction R07618 (lpdA), as in step 3 of module M00011.
5) From the product of step 3: 3-Methylbutanoyl-CoA <=> 3-Methylcrotonyl-CoA. 3-Methylbutanoyl-CoA + FAD <=> 3-Methylcrotonyl-CoA + FADH2 (R04095, EC 1.3.8.7). Catalysed by acyl-CoA dehydrogenase: J4558_02530, J4558_05035.
6) 3-Methylcrotonyl-CoA <=> 3-Methylglutaconyl-CoA. Reaction R04138.
7) 3-Methylglutaconyl-CoA <=> (S)-3-Hydroxy-3-methylglutaryl-CoA. Reaction R02085.
8) (S)-3-Hydroxy-3-methylglutaryl-CoA <=> Acetoacetate. (S)-3-Hydroxy-3-methylglutaryl-CoA <=> Acetyl-CoA + Acetoacetate (R01360, EC 4.1.3.4). Catalysed by hydroxymethylglutaryl-CoA lyase: J4558_03215.

C5 isoprenoid biosynthesis, non-mevalonate pathway (module M00096, partly present):
1) D-Glyceraldehyde 3-phosphate + Pyruvate <=> 1-Deoxy-D-xylulose 5-phosphate. Pyruvate + D-Glyceraldehyde 3-phosphate <=> 1-Deoxy-D-xylulose 5-phosphate + CO2 (R05636, EC 2.2.1.7). Catalysed by 1-deoxy-D-xylulose-5-phosphate synthase: dxs (J4558_06830).
2) 1-Deoxy-D-xylulose 5-phosphate <=> 2-C-Methyl-D-erythritol 4-phosphate. Reaction R05688.
3) 2-C-Methyl-D-erythritol 4-phosphate <=> 4-(Cytidine 5'-diphospho)-2-C-methyl-D-erythritol. 2-C-Methyl-D-erythritol 4-phosphate + CTP <=> 4-(Cytidine 5'-diphospho)-2-C-methyl-D-erythritol + Diphosphate (R05633, EC 2.7.7.60). Catalysed by 2-C-methyl-D-erythritol 4-phosphate cytidylyltransferase: ispD (J4558_11280).
4) 4-(Cytidine 5'-diphospho)-2-C-methyl-D-erythritol <=> 2-Phospho-4-(cytidine 5'-diphospho)-2-C-methyl-D-erythritol. Reaction R05634.
5) 2-Phospho-4-(cytidine 5'-diphospho)-2-C-methyl-D-erythritol <=> 2-C-Methyl-D-erythritol 2,4-cyclodiphosphate. 2-Phospho-4-(cytidine 5'-diphospho)-2-C-methyl-D-erythritol <=> 2-C-Methyl-D-erythritol 2,4-cyclodiphosphate + CMP (R05637, EC 4.6.1.12). Catalysed by 2-C-methyl-D-erythritol 2,4-cyclodiphosphate synthase: ispF (J4558_11275).
6) 2-C-Methyl-D-erythritol 2,4-cyclodiphosphate <=> 1-Hydroxy-2-methyl-2-butenyl 4-diphosphate. 2-C-Methyl-D-erythritol 2,4-cyclodiphosphate + 2 Reduced ferredoxin <=> 1-Hydroxy-2-methyl-2-butenyl 4-diphosphate + H2O + 2 Oxidized ferredoxin (R08689, EC 1.17.7.1). Catalysed by (E)-4-hydroxy-3-methylbut-2-enyl-diphosphate synthase: ispG (J4558_04380), ispG (J4558_27050). Alternatively: 1-Hydroxy-2-methyl-2-butenyl 4-diphosphate + H2O + Oxidized flavodoxin <=> 2-C-Methyl-D-erythritol 2,4-cyclodiphosphate + Reduced flavodoxin (R10859, EC 1.17.7.3). Catalysed by (E)-4-hydroxy-3-methylbut-2-enyl-diphosphate synthase: ispG.
7) 1-Hydroxy-2-methyl-2-butenyl 4-diphosphate <=> Isopentenyl diphosphate. 1-Hydroxy-2-methyl-2-butenyl 4-diphosphate + 2 Reduced ferredoxin + 2 H+ <=> Isopentenyl diphosphate + 2 Oxidized ferredoxin + H2O (R05884, EC 1.17.7.4). Catalysed by 4-hydroxy-3-methylbut-2-en-1-yl diphosphate reductase: ispH (J4558_13645), ispH (J4558_16525), ispH (J4558_21560).
8) Isopentenyl diphosphate <=> Dimethylallyl diphosphate. Reaction R01123.

PreQ1 biosynthesis, GTP => 7-Aminomethyl-7-deazaguanine (module M00988, partly present):
1) GTP <=> Formamidopyrimidine nucleoside triphosphate. GTP + H2O <=> Formamidopyrimidine nucleoside triphosphate (R00428, EC 3.5.4.16). Catalysed by GTP cyclohydrolase IA: folE (J4558_04420); GTP cyclohydrolase IB: folE2 (J4558_19290).
2) Formamidopyrimidine nucleoside triphosphate <=> 2,5-Diaminopyrimidine nucleoside triphosphate. Formamidopyrimidine nucleoside triphosphate + H2O <=> 2,5-Diaminopyrimidine nucleoside triphosphate + Formate (R05046, EC 3.5.4.16). Catalysed by GTP cyclohydrolase IA: folE; GTP cyclohydrolase IB: folE2.
3) 2,5-Diaminopyrimidine nucleoside triphosphate <=> 2,5-Diamino-6-(5'-triphosphoryl-3',4'-trihydroxy-2'-oxopentyl)-amino-4-oxopyrimidine (R05048, EC 3.5.4.16). Catalysed by GTP cyclohydrolase IA: folE; GTP cyclohydrolase IB: folE2.
4) 2,5-Diamino-6-(5'-triphosphoryl-3',4'-trihydroxy-2'-oxopentyl)-amino-4-oxopyrimidine <=> 7,8-Dihydroneopterin 3'-triphosphate. 7,8-Dihydroneopterin 3'-triphosphate + H2O <=> 2,5-Diamino-6-(5'-triphosphoryl-3',4'-trihydroxy-2'-oxopentyl)-amino-4-oxopyrimidine (R04639, EC 3.5.4.16). Catalysed by GTP cyclohydrolase IA: folE; GTP cyclohydrolase IB: folE2.
5) 7,8-Dihydroneopterin 3'-triphosphate <=> 6-Carboxy-5,6,7,8-tetrahydropterin. Reaction R09959.
6) 6-Carboxy-5,6,7,8-tetrahydropterin <=> 7-Carboxy-7-carbaguanine. 6-Carboxy-5,6,7,8-tetrahydropterin <=> 7-Carboxy-7-carbaguanine + Ammonia (R10002, EC 4.3.99.3). Catalysed by 7-carboxy-7-deazaguanine synthase: queE (J4558_06215).
7) 7-Carboxy-7-carbaguanine <=> 7-Cyano-7-carbaguanine. 2 ATP + Ammonia + 7-Carboxy-7-carbaguanine <=> 2 AMP + 2 Diphosphate + 7-Cyano-7-carbaguanine (R09978, EC 6.3.4.20). Catalysed by 7-cyano-7-deazaguanine synthase: queC (J4558_06205), queC (J4558_07500), queC (J4558_20695).
8) 7-Cyano-7-carbaguanine <=> 7-Aminomethyl-7-carbaguanine. Reaction R07605.

Gluconeogenesis, oxaloacetate => fructose-6P (module M00003, partly present):
1) Oxaloacetate <=> Phosphoenolpyruvate. ATP + Oxaloacetate <=> ADP + Phosphoenolpyruvate + CO2 (R00341, EC 4.1.1.49). Catalysed by phosphoenolpyruvate carboxykinase (ATP): pckA (J4558_12575), J4558_21140.
2) Phosphoenolpyruvate <=> 2-Phospho-D-glycerate. Reaction R00658.
3) 2-Phospho-D-glycerate <=> 3-Phospho-D-glycerate (R01518, EC 5.4.2.11). Catalysed by 2,3-bisphosphoglycerate-dependent phosphoglycerate mutase: gpmA (J4558_02475).
4) 3-Phospho-D-glycerate <=> 3-Phospho-D-glyceroyl phosphate. Reaction R01512.
5) 3-Phospho-D-glyceroyl phosphate <=> D-Glyceraldehyde 3-phosphate. D-Glyceraldehyde 3-phosphate + Orthophosphate + NAD+ <=> 3-Phospho-D-glyceroyl phosphate + NADH + H+ (R01061, EC 1.2.1.12). Catalysed by glyceraldehyde 3-phosphate dehydrogenase (phosphorylating): gap (J4558_07525), gap (J4558_26630).
6) D-Glyceraldehyde 3-phosphate <=> Glycerone phosphate (R01015, EC 5.3.1.1). Catalysed by triosephosphate isomerase (TIM): tpiA (J4558_02620).
7) Glycerone phosphate + D-Glyceraldehyde 3-phosphate <=> D-Fructose 1,6-bisphosphate. Reaction R01068.
8) D-Fructose 1,6-bisphosphate <=> D-Fructose 6-phosphate. D-Fructose 1,6-bisphosphate + H2O <=> D-Fructose 6-phosphate + Orthophosphate (R00762, EC 3.1.3.11). Catalysed by fructose-1,6-bisphosphatase II / sedoheptulose-1,7-bisphosphatase: glpX (J4558_04085), glpX (J4558_21860).

Deoxyribonucleotide biosynthesis, ADP/GDP/CDP/UDP => dATP/dGTP/dCTP/dUTP (module M00053, partly present):
1) ADP <=> dADP. Reaction R02017.
2) dADP <=> dATP. ATP + dADP <=> ADP + dATP (R01137, EC 2.7.4.6). Catalysed by nucleoside-diphosphate kinase: ndk (J4558_03110).
3) New starting compound: GDP <=> dGDP. Reaction R02019.
4) dGDP <=> dGTP. ATP + dGDP <=> ADP + dGTP (R01857, EC 2.7.4.6). Catalysed by nucleoside-diphosphate kinase: ndk.
5) New starting compound: CDP <=> dCDP. Reaction R02024.
6) dCDP <=> dCTP. ATP + dCDP <=> ADP + dCTP (R02326, EC 2.7.4.6). Catalysed by nucleoside-diphosphate kinase: ndk.
7) New starting compound: UDP <=> dUDP. Reaction R02018.
8) dUDP <=> dUTP. ATP + dUDP <=> ADP + dUTP (R02331, EC 2.7.4.6). Catalysed by nucleoside-diphosphate kinase: ndk.

Pentose phosphate pathway, oxidative phase, glucose-6P => ribulose-5P (module M00006, partly present):
1) beta-D-Glucose 6-phosphate <=> D-Glucono-1,5-lactone 6-phosphate. beta-D-Glucose 6-phosphate + NADP+ <=> D-Glucono-1,5-lactone 6-phosphate + NADPH + H+ (R02736, EC 1.1.1.363, 1.1.1.49). Catalysed by glucose-6-phosphate 1-dehydrogenase: zwf (J4558_18145). Alternatively: beta-D-Glucose 6-phosphate + NAD+ <=> D-Glucono-1,5-lactone 6-phosphate + NADH + H+ (R10907, EC 1.1.1.363). Catalysed by glucose-6-phosphate 1-dehydrogenase: zwf.
2) D-Glucono-1,5-lactone 6-phosphate <=> 6-Phospho-D-gluconate. Reaction R02035.
3) 6-Phospho-D-gluconate <=> D-Ribulose 5-phosphate. 6-Phospho-D-gluconate + NADP+ <=> D-Ribulose 5-phosphate + CO2 + NADPH + H+ (R01528, EC 1.1.1.44). Catalysed by 6-phosphogluconate dehydrogenase: gndA (J4558_13635). Alternatively: 6-Phospho-D-gluconate + NAD+ <=> D-Ribulose 5-phosphate + CO2 + NADH + H+ (R10221, EC 1.1.1.343). Catalysed by 6-phosphogluconate dehydrogenase: gndA.

Pyrimidine deoxyribonucleotide biosynthesis, UDP => dTTP (module M00938, partly present):
1) UDP <=> dUDP. Reaction R02018.
2) dUDP <=> dUTP. Reaction R02331 (ndk), as in step 8 of module M00053.
3) dUTP <=> dUMP. Reaction R02100.
